Gut microbiome atlas model msp_0499: Reactions with no subsystem (part 2 of 3)
Organism: [Clostridium] sp. CAG:590 (metagenomic species pangenome msp_0499)
452 reactions.

reaction | equation | compartment | EC | gene rule | PMID
rxn00517: ITP:pyruvate O2-phosphotransferase | Phosphoenolpyruvate + IDP → Pyruvate + ITP | cytosol | 2.7.1.40 | - | -
rxn90005 | Pyruvate + TTP ⇌ Phosphoenolpyruvate + dTDP | cytosol | 2.7.1.40 | - | -
rxn00557: ITP:D-fructose-6-phosphate 1-phosphotransferase | ITP + D-fructose-6-phosphate → IDP + D-fructose-1,6-bisphosphate | cytosol | 2.7.1.11 | - | -
rxn08067: adentylate kinase (ITP) | AMP + ITP ⇌ ADP + IDP | cytosol | 2.7.4.3 | - | -
rxn01348: ITP:Sedoheptulose 7-phosphate 1-phosphotransferase | ITP + Sedoheptulose7-phosphate → IDP + Sedoheptulose 1,7-bisphosphate | cytosol | 2.7.1.11 | - | -
rxn00556: UTP:D-fructose-6-phosphate 1-phosphotransferase | UTP + D-fructose-6-phosphate → UDP + D-fructose-1,6-bisphosphate | cytosol | 2.7.1.11 | - | -
rxn01347: UTP:Sedoheptulose 7-phosphate 1-phosphotransferase | UTP + Sedoheptulose7-phosphate → UDP + Sedoheptulose 1,7-bisphosphate | cytosol | 2.7.1.11 | - | -
rxn09486: UDP-N-acetylglucosamine diphosphorylase | UTP + N-Acetyl-D-glucosamine1-phosphate ⇌ PPi + UDP-N-acetyl-D-galactosamine | cytosol | 2.7.7.23 | - | -
rxn06741: UDP-N-acetyl-D-galactosamine:D-glucuronyl-N-acetyl-1,3-beta-D- | UDP-N-acetyl-D-galactosamine + D-Glucuronyl-N-acetyl-1,3-beta-D-galactosaminylproteoglycan ⇌ UDP + N-Acetyl-beta-D-galactosaminyl-1,4-beta-D-glucuronyl-N-acetyl-1,3- beta-D-galactosaminylproteoglycan | cytosol | 2.4.1.175 | - | -
rxn09340: UDP-N-acetyl-D-galactosamine pyrophosphohydrolase (periplasm) | H2O + UDP-N-acetyl-D-galactosamine → UMP + N-Acetyl-D-galactosamine 1-phosphate | cytosol | 3.6.1.45 | - | -
rxn03902: UDPMurAc(oyl-L-Ala-D-gamma-Glu-L-Lys-D-Ala-D-Ala):undecaprenyl- | Undecaprenylphosphate + UDP-N-acetylmuramoyl-L-alanyl-D-glutamyl-L-lysyl-D-alanyl-D-alanine ⇌ UMP + N-acetylmuramoyl-L-alanyl-D-glutamyl-L-lysyl-D-alanyl-D-alanine-diphosphoundecaprenol | cytosol | 2.7.8.13 | - | -
rxn03405: UDP-N-acetylglucosamine-N-acetylmuramyl-(pentapeptide)pyrophosphoryl-undecaprenol N-acetylglucosamine transferase | UDP-N-acetylglucosamine + N-acetylmuramoyl-L-alanyl-D-glutamyl-L-lysyl-D-alanyl-D-alanine-diphosphoundecaprenol ⇌ UDP + Undecaprenyl-diphospho-N-acetylmuramoyl-(N-acetylglucosamine)-L-alanyl-D-glutamyl-L-lysyl-D-alanyl-D-alanine | cytosol | 2.4.1.227 | - | -
rxn03406: Undecaprenyl-diphospho-N-acetylmuramoyl-(N-acetylglucosamine)- | ATP + NH3 + Undecaprenyl-diphospho-N-acetylmuramoyl-(N-acetylglucosamine)-L-alanyl-D-glutamyl-L-lysyl-D-alanyl-D-alanine → ADP + Phosphate + H+ + Undecaprenyl-diphospho-N-acetylmuramoyl-(N-acetylglucosamine)-L-alanyl-D-glutaminyl-L-lysyl-D-alanyl-D-alanine | cytosol | 6.3.1.2 | - | -
rxn08035: N-acetyl-D-galactosamine 1-phosphatase (periplasm) | H2O + N-Acetyl-D-galactosamine 1-phosphate → Phosphate + H+ + N-Acetyl-D-chondrosamine | cytosol | 3.1.3.10 | - | -
rxn12239: 4-hydroxy-benzyl-alcohol dehydrogenase | NAD + 4-Hydroxy-benzylalcohol ⇌ NADH + H+ + p-Hydroxybenzaldehyde | cytosol | - | - | -
rxn04678: D-Sedoheptulose-7-phosphate:thiamin diphosphate | TPP + Sedoheptulose7-phosphate ⇌ ribose-5-phosphate + 2-(1,2-Dihydroxyethyl)-TPP | cytosol | 2.2.1.1 | - | -
rxn09632: thiamin diphosphatase, extracellular | 2 H2O + TPP → 2 Phosphate + 2 H+ + Thiamin | cytosol | 3.1.3.2 | - | -
rxn05940: 2-oxobutanoate:ferredoxin 2-oxidoreductase (CoA-propionylating) | CoA + 2-Oxobutyrate + Oxidizedferredoxin ⇌ CO2 + H+ + Propionyl-CoA + Reducedferredoxin | cytosol | 1.2.7.1, 1.2.7.2 | - | -
rxn05760: L-Glutamate:ferredoxin oxidoreductase (transaminating) | 2 L-Glutamate + Oxidizedferredoxin ⇌ 2-Oxoglutarate + L-Glutamine + 2 H+ + Reducedferredoxin | cytosol | 1.4.7.1 | - | -
rxn02339: 4-Hydroxy-L-glutamate:2-oxoglutarate aminotransferase | 2-Oxoglutarate + 4-Hydroxy-L-glutamate ⇌ L-Glutamate + 4-Hydroxy-2-oxoglutarate | cytosol | 2.6.1.23, 2.6.1.1 | - | -
rxn01210: 10-Formyltetrahydrofolate:L-glutamate ligase (ADP-forming) | ATP + L-Glutamate + 10-Formyltetrahydrofolate → ADP + Phosphate + H+ + 10-Formyl-THF-L-glutamate | cytosol | 6.3.2.12, 6.3.2.17 | - | -
rxn06882: 10-Formyltetrahydrofolyl L-glutamate:L-glutamate gamma-ligase | ATP + L-Glutamate + 10-Formyl-THF-L-glutamate → ADP + Phosphate + H+ + 10-Formyl-THF-polyglutamate | cytosol | 6.3.2.17 | - | -
rxn11943: D-Lysine:2-oxoglutarate aminotransferase | 2-Oxoglutarate + D-Lysine ⇌ L-Glutamate + 2-Oxo-6-aminocaproate | cytosol | 2.6.1.21 | - | -
rxn05794: Oxalosuccinate:NADP+ oxidoreductase (decarboxylating) | NADPH + CO2 + 2-Oxoglutarate → NADP + 2 H+ + Oxalosuccinate | cytosol | 1.1.1.42 | - | -
rxn05939: 2-oxoglutarate synthase (rev) | CO2 + H+ + Succinyl-CoA + Reducedferredoxin ⇌ CoA + 2-Oxoglutarate + Oxidizedferredoxin | cytosol | 1.2.7.3 | - | -
rxn11732 | NADH + 2-Oxoglutarate + H+ → NAD + 2-Hydroxyglutarate | cytosol | 1.1.1.95 | - | -
rxn05759: Reduced ferredoxin:H+ oxidoreductase | 2 Oxidizedferredoxin + H2 → 2 H+ + 2 Reducedferredoxin | cytosol | 1.12.7.2 | - | -
rxn05902: Hydrogen-sulfide:ferredoxin oxidoreductase | 7 H+ + Sulfite + 3 Reducedferredoxin → 3 H2O + H2S + 3 Oxidizedferredoxin | cytosol | 1.8.7.1 | - | -
rxn05937: Ferredoxin:NADP+ oxidoreductase | NADP + H+ + Reducedferredoxin ⇌ NADPH + Oxidizedferredoxin | cytosol | 1.18.1.2 | - | -
rxn11987: Hydrogen-sulfide:ferredoxin oxidoreductase | 3 H2O + Selenide + 6 Oxidizedferredoxin ⇌ 6 H+ + Selenite + 6 Reducedferredoxin | cytosol | 1.8.7.1 | - | -
rxn03371: AMP,sulfite:(acceptor) oxidoreductase | AMP + Cytochrome c3+ + Selenite → 2 H+ + Cytochrome c2+ + Adenylylselenate | cytosol | 1.8.99.2 | - | -
rxn13994: AMP,sulfite:(acceptor) oxidoreductase | 2 Cytochrome c2+ + Adenylylselenate → AMP + 2 Cytochrome c3+ + Selenite | cytosol | 1.8.99.2 | - | -
rxn03372: ATP:adenylylsulfate 3'-phosphotransferase | ATP + Adenylylselenate ⇌ ADP + H+ + 3'-Phosphoadenylylselenate | cytosol | 2.7.1.25 | - | -
rxn07193: 3-(indol-3-yl)pyruvate:ferredoxin oxidoreductase | CO2 + H+ + S-2-(Indol-3-yl)acetyl-CoA + Reducedferredoxin → CoA + Indolepyruvate + Oxidizedferredoxin | cytosol | 1.2.7.8 | - | -
rxn01346: CTP:Sedoheptulose 7-phosphate 1-phosphotransferase | CTP + Sedoheptulose7-phosphate → CDP + Sedoheptulose 1,7-bisphosphate | cytosol | 2.7.1.11 | - | -
rxn01892: CTP:N-acylneuraminate cytidylyltransferase | CTP + N-Acylneuraminate → PPi + CMP-N-acylneuraminate | cytosol | 2.7.7.43 | - | -
rxn09237: ribonucleoside-triphosphate reductase (CTP) (flavodoxin) | CTP + flavodoxin (reduced) ⇌ H2O + dCTP + flavodoxin (oxidized) | cytosol | - | - | -
rxn08519: flavodoxin reductase (NADPH) | NADPH + H+ + flavodoxin (oxidized) ⇌ NADP + flavodoxin (reduced) | cytosol | 1.18.1.2 | - | -
rxn09235: ribonucleoside-triphosphate reductase (ATP) (flavodoxin) | ATP + flavodoxin (reduced) ⇌ H2O + dATP + flavodoxin (oxidized) | cytosol | - | - | -
rxn90003 | H+ + dATP + 3-Phosphoglycerate ⇌ dADP + 1,3-Bisphospho-D-glycerate | cytosol | 2.7.2.3 | - | -
rxn01103: 3-Phospho-D-glyceroyl phosphate phosphohydrolase | H2O + 1,3-Bisphospho-D-glycerate → Phosphate + 2 H+ + 3-Phosphoglycerate | cytosol | 3.6.1.7 | - | -
rxn90002 | H+ + 3-Phosphoglycerate + dGTP ⇌ 1,3-Bisphospho-D-glycerate + dGDP | cytosol | 2.7.2.3 | - | -
rxn09616: mevalonate kinase (ctp) | CTP + Mevalonic acid → CDP + 5-phosphomevalonate | cytosol | 2.7.1.36 | - | -
rxn10003: phosphopantothenate-cysteine ligase | CTP + L-Cysteine + 4-phosphopantothenate → Phosphate + H+ + CDP + (R)-4'-Phosphopantothenoyl-L-cysteine | cytosol | 6.3.2.5 | - | -
rxn00558: D-Glucose-6-phosphate ketol-isomerase | D-glucose-6-phosphate ⇌ D-fructose-6-phosphate | cytosol | 5.3.1.9 | - | -
rxn08129: Amylomaltase (maltohexaose) | Maltose + Maltohexaose ⇌ D-Glucose + Maltoheptaose | cytosol | 2.4.1.25 | - | -
rxn09502: Glucokinase | ATP + D-Glucose → ADP + beta-D-Glucose 6-phosphate | cytosol | 2.7.1.2 | - | -
rxn09978: beta-glucosidase (methyl-alpha-D-glucoside) | H2O + alpha-Methyl-D-glucoside ⇌ D-Glucose + Methanol | cytosol | 3.2.1.21 | - | -
rxn09979: beta-glucosidase | H2O + beta-Methylglucoside ⇌ D-Glucose + Methanol | cytosol | 3.2.1.21 | - | -
rxn06196: Protein-L-glutamate-O4-methyl-ester acylhydrolase | H2O + Protein glutamate methyl ester ⇌ H+ + Methanol + Protein glutamate | cytosol | 3.1.1.61 | - | -
rxn06195: S-Adenosyl-L-methionine:protein-L-glutamate O-methyltransferase | S-Adenosyl-L-methionine + Protein glutamate → S-Adenosyl-homocysteine + Protein glutamate methyl ester | cytosol | 2.1.1.80 | - | -
rxn01228: Lactose 6-phosphate galactohydrolase | H2O + Lactose-6-phosphate → Phosphate + H+ + LACT | cytosol | 3.2.1.23 | - | -
rxn00816: Lactose galactohydrolase | H2O + LACT → D-Glucose + Galactose | cytosol | 3.2.1.108, 3.2.1.23 | - | -
rxn01259: Isomaltose 6-alpha-D-glucanohydrolase | H2O + Brachiose → 2 D-Glucose | cytosol | 3.2.1.10 | - | -
rxn01562: Pyrimidine-5'-nucleotide phosphoribo(deoxyribo)hydrolase | H2O + Pyrimidine 5'-nucleotide → 3 H+ + ribose-5-phosphate + Pyrimidine | cytosol | 3.2.2.10 | - | -
rxn01650: Pyrimidine-nucleoside:orthophosphate alpha-D-ribosyltransferase | Phosphate + N-D-Ribosylpyrimidine ⇌ Pyrimidine + Ribose 1-phosphate | cytosol | 2.4.2.2 | - | -
rxn01684: Purine nucleoside:orthophosphate ribosyltransferase | Phosphate + H+ + Nebularine ⇌ Purine + Ribose 1-phosphate | cytosol | 2.4.2.1 | - | -
rxn01741: Shikimate:NADP+ 5-oxidoreductase | NADPH + H+ + 5-Dehydroshikimate → NADP + Shikimate | cytosol | 1.1.1.25 | - | -
rxn01816: O-Succinyl-L-homoserine succinate-lyase (adding cysteine) | Succinate + Cystathionine ⇌ L-Cysteine + O-Succinyl-L-homoserine | cytosol | 2.5.1.48, 4.2.99.9 | - | -
rxn01835: Lactaldehyde:NAD+ 1-oxidoreductase | NADH + H+ + 2-Oxopropanal → NAD + Lactaldehyde | cytosol | 1.1.1.21 | - | -
rxn01879: Propane-1,2-diol:NAD+ 1-oxidoreductase | NADPH + H+ + Lactaldehyde → NADP + 1,2-Propanediol | cytosol | 1.1.1.21 | - | -
rxn01982: 2-Acyl-sn-glycero-3-phosphocholine acylhydrolase | H2O + 3-Lysolecithin → Carboxylic acid + H+ + Glycerophosphocholine | cytosol | 3.1.1.5 | - | -
rxn02046: D-O-Phosphoserine phosphohydrolase | H2O + D-O-Phosphoserine → Phosphate + H+ + D-Serine | cytosol | 3.1.3.3 | - | -
rxn02138: dTDPglucose 4-epimerase | dTDPglucose ⇌ dTDP-galactose | cytosol | 5.1.3.2 | - | -
rxn02187: 2-Acetolactate methylmutase | 2-Oxo-3-hydroxyisovalerate → ALCTT | cytosol | 5.4.99.3, 1.1.1.86 | - | -
rxn02195: 3'-Ribonucleotide phosphohydrolase | H2O + 3'-Ribonucleotide → Phosphate + H+ + Ribonucleoside | cytosol | 3.1.3.6 | - | -
rxn02203: (2R,3S)-2,3-dimethylmalate hydro-lyase (dimethylmaleate-forming) | (2R,3S)-2,3-Dimethylmalate ⇌ H2O + Dimethylmaleic acid | cytosol | 4.2.1.85 | - | -
rxn02454: Nucleoside-2',3'-cyclic-phosphate 3'-nucleotidohydrolase | H2O + 2',3'-Cyclic nucleotide → Nucleoside 3'-phosphate | cytosol | 3.1.4.16 | - | -
rxn02581: Galactosylglycerol galactohydrolase | H2O + Galactosylglycerol → Glycerol + Galactose | cytosol | 3.2.1.23 | - | -
rxn02822: Digalactosylceramide galactohydrolase | H2O + Digalactosylceramide → Galactose + Cerebroside | cytosol | 3.2.1.22 | - | -
rxn02875: N-Acetylmuramoyl-Ala amidohydrolase | H2O + N-Acetylmuramoyl-Ala ⇌ L-Alanine + N-Acetyl-D-muramoate | cytosol | 3.5.1.28 | - | -
rxn14346: N-Acetylmuramoyl-Ala amidohydrolase | H2O + N-Acetylmuramoyl-Ala ⇌ L-Alanine + N-Acetylmuramate | cytosol | 3.5.1.28 | - | -
rxn02922: Trihexosylceramide N-acetylhexosaminohydrolase | H2O + Globoside → N-Acetyl-D-chondrosamine + Trihexosylceramide | cytosol | 3.2.1.52 | - | -
rxn02936: 3-Phospho-D-erythronate hydro-lyase | 3-Phospho-D-erythronate ⇌ H2O + Phosphoenol-4-deoxy-3-tetrulosonate | cytosol | 4.2.1.11 | - | -
rxn02990: (S)-4-Amino-5-oxopentanoate:NADP+ 5-oxidoreductase | NADP + Phosphate + L-Glutamate1-semialdehyde ⇌ NADPH + L-Glutamyl 1-phosphate | cytosol | 1.2.1.41 | - | -
rxn03094: Glycodeoxycholate amidohydrolase | H2O + Glycodeoxycholate ⇌ Glycine + Deoxycholate | cytosol | 3.5.1.24 | - | -
rxn03095: Taurodeoxycholate amidohydrolase | H2O + Taurodeoxycholate ⇌ Taurine + Deoxycholate | cytosol | 3.5.1.24 | - | -
rxn03102: 1-(1-Alkenyl)-sn-glycero-3-phosphocholine acylhydrolase | H2O + 1-Alkenylglycerophosphocholine → H+ + Glycerophosphocholine + Alkenate | cytosol | 3.1.1.5 | - | -
rxn03123: UDPgalactose:beta-D-galactosyl-1,4-N-acetyl-D-glucosamine | UDP-galactose + N-Acetyllactosamine ⇌ UDP + alpha-D-Galactosyl-1,3-beta-D-galactosyl-1,4-N-acetyl-D-glucosamine | cytosol | 2.4.1.87 | - | -
rxn03158: UDPgalactose:beta-D-galactosyl-beta-1,4-N-acetyl-D-glucosaminyl- | UDP-galactose + beta-D-Galactosyl-beta-1,4-N-acetyl-D-glucosaminylglycopeptide ⇌ UDP + alpha-D-Galactosyl-1,3-D-galactosylbeta-1,4-N-acetyglucosaminyl- glycopeptide | cytosol | 2.4.1.87 | - | -
rxn03264: ATP:L-methione S-adenosyltransferase | H2O + ATP + Selenomethionine ⇌ Phosphate + PPi + Se-Adenosylselenomethionine | cytosol | 2.5.1.6 | - | -
rxn03269: dTDP-6-deoxy-L-mannose:NADP+ 4-oxidoreductase | NADPH + H+ + GDP-4-oxo-L-rhamnose → NADP + GDP-L-rhamnose | cytosol | 1.1.1.133 | - | -
rxn03282 | NAD + 5beta-Cholestane-3alpha,7alpha,26-triol ⇌ NADH + H+ + 3alpha,7alpha-Dihydroxy-5beta-cholestan-26-al | cytosol | 1.1.1.1 | - | -
rxn03409: Undecaprenyl-diphospho-N-acetylmuramoyl-(N-acetylglucosamine)- | ATP + NH3 + Undecaprenyl-diphospho-N-acetylmuramoyl--N-acetylglucosamine-L-ala-D-glu-meso-2-6-diaminopimeloyl-D-ala-D-ala → ADP + Phosphate + H+ + Undecaprenyl-diphospho-N-acetylmuramoyl-(N-acetylglucosamine)-L-alanyl-D-glutaminyl-meso-2,6-diaminopimeloyl-D-alanyl-D-alanine | cytosol | 6.3.1.2 | - | -
rxn03462: Gal-beta1->3GalNAc-beta1->4Gal-beta1->4Glc-beta1->1'Cer | H2O + GA1 → Galactose + GA2 | cytosol | 3.2.1.23 | - | -
rxn02495: beta-D-Galactosyl-1,4-beta-D-glucosylceramide | H2O + GA2 → N-Acetyl-D-chondrosamine + LacCer | cytosol | 3.2.1.52 | - | -
rxn03465: Acylneuraminyl hydrolase | H2O + GQ1 → Neu5Ac + GT1b | cytosol | 3.2.1.18 | - | -
rxn03467 | H2O + GT1b → Neu5Ac + GD1b | cytosol | 3.2.1.18 | - | -
rxn03548 | trans-3-Chloro-2-propene-1-ol → 2 H+ + 3-Chloroallyl aldehyde | cytosol | 1.1.1.1 | - | -
rxn03549 | cis-3-Chloro-2-propene-1-ol → 2 H+ + 3-Chloroallyl aldehyde | cytosol | 1.1.1.1 | - | -
rxn03891: trans-hexaprenyltranstransferase | Isopentenyldiphosphate + all-trans-Hexaprenyl diphosphate → PPi + all-trans-Heptaprenyl diphosphate | cytosol | 2.5.1.30 | - | -
rxn12008 | Isopentenyldiphosphate + all-trans-Heptaprenyl diphosphate → PPi + Farnesylfarnesylgeraniol | cytosol | 2.5.1.- | - | -
rxn05028: (E)-octaprenyl-diphosphate:isopentenyl-diphosphate | Isopentenyldiphosphate + Farnesylfarnesylgeraniol → PPi + Solanesyl diphosphate | cytosol | 2.5.1.11 | - | -
rxn14012: (E)-nonaprenyl-diphosphate:isopentenyl-diphosphatenonaprenyltranstransferase | Isopentenyldiphosphate + Solanesyl diphosphate → PPi + all trans Decaprenyl diphosphate | cytosol | 2.5.1.- | - | -
rxn05030: di-trans,poly-cis-decaprenyl-diphosphate:isopentenyl-diphosphate | Isopentenyldiphosphate + all trans Decaprenyl diphosphate → PPi + Bactoprenyl diphosphate | cytosol | 2.5.1.31 | - | -
rxn08958: murein polymerizing transglycosylase 2 (three linked units) | Undecaprenyl-diphospho-N-acetylmuramoyl--N-acetylglucosamine-L-ala-D-glu-meso-2-6-diaminopimeloyl-D-ala-D-ala + two linked disacharide pentapeptide murein units (uncrosslinked, middle of chain) ⇌ Bactoprenyl diphosphate + three linked disacharide pentapeptide murein units (uncrosslinked, middle of chain) | cytosol | - | - | -
rxn08889: murein crosslinking transpeptidase 1A:(A2pm->D-ala) (periplasm) | three linked disacharide pentapeptide murein units (uncrosslinked, middle of chain) ⇌ 2 D-Alanine + three disacharide linked murein units (pentapeptide crosslinked tetrapeptide (A2pm->D-ala) tetrapeptide corsslinked tetrapeptide (A2pm->D-ala)) (middle of chain) | cytosol | - | - | -
rxn08890: murein D,D-carboxypeptidase (murein5px4p) (periplasm) | H2O + two disacharide linked murein units, pentapeptide crosslinked tetrapeptide (A2pm->D-ala) (middle of chain) ⇌ D-Alanine + two disacharide linked murein units, tetrapeptide corsslinked tetrapeptide (A2pm->D-ala) (middle of chain) | cytosol | 3.4.16.4 | - | -
rxn08891: murein D,D-carboxypeptidase (murein5px4px4p) (periplasm) | H2O + three disacharide linked murein units (pentapeptide crosslinked tetrapeptide (A2pm->D-ala) tetrapeptide corsslinked tetrapeptide (A2pm->D-ala)) (middle of chain) ⇌ D-Alanine + three disacharide linked murein units (tetrapeptide crosslinked tetrapeptide (A2pm->D-ala) & tetrapeptide corsslinked tetrapeptide (A2pm->D-ala)) (middle of chain) | cytosol | 3.4.16.4 | - | -
rxn08892: murein D,D-carboxypeptidase (murein5p5p) (periplasm) | H2O + two linked disacharide pentapeptide murein units (uncrosslinked, middle of chain) ⇌ D-Alanine + two linked disacharide pentapeptide and tetrapeptide murein units (uncrosslinked, middle of chain) | cytosol | 3.4.16.4 | - | -
rxn08893: murein D,D-carboxypeptidase (murein5p4p) (periplasm) | H2O + two linked disacharide pentapeptide and tetrapeptide murein units (uncrosslinked, middle of chain) ⇌ D-Alanine + two linked disacharide tetrapeptide murein units (uncrosslinked, middle of chain) | cytosol | 3.4.16.4 | - | -
rxn08894: murein D,D-carboxypeptidase (murein5p3p) (periplasm) | H2O + two linked disacharide pentapeptide and tripeptide murein units (uncrosslinked, middle of chain) ⇌ D-Alanine + two linked disacharide tetrapeptide and tripeptide murein units (uncrosslinked, middle of chain) | cytosol | 3.4.16.4 | - | -
rxn08929: murein L,D-carboxypeptidase (murein4p3p) (periplasm) | H2O + two linked disacharide tetrapeptide and tripeptide murein units (uncrosslinked, middle of chain) ⇌ D-Alanine + two linked disacharide tripeptide murein units (uncrosslinked, middle of chain) | cytosol | 3.4.17.13 | - | -
rxn10191: D-alanine-poly(phosphoribitol) ligase | 45 ATP + 45 D-Alanine + Prenol-45n teichoic acid → 45 PPi + 45 AMP + Prenol-45n teichoic acid-alanine substituted | cytosol | 6.1.1.13 | - | -
rxn10196: Teichoic acid (D-alanine substituted) export | Prenol-45n teichoic acid-alanine substituted + Peptidoglycan polymer (n-1 subunits) → Undecaprenylphosphate + glycerol teichoic acid (n=45), linked, D-ala substituted | cytosol | 3.6.3.40 | - | -
rxn08897: murein D,D-endopeptidase (murein5px4p) (periplasm) | H2O + two disacharide linked murein units, pentapeptide crosslinked tetrapeptide (A2pm->D-ala) (middle of chain) ⇌ two linked disacharide pentapeptide and tetrapeptide murein units (uncrosslinked, middle of chain) | cytosol | - | - | -
rxn03932: ATP:5-dehydro-2-deoxy-D-gluconate 6-phosphotransferase | ATP + DKH ⇌ ADP + DKHP | cytosol | 2.7.1.92 | - | -
rxn03990: nitric oxide, NAD(P)H2:oxygen oxidoreductase | NADH + 2 O2 + 2 NO → NAD + H+ + 2 Nitrate | cytosol | 1.14.12.17 | - | -
rxn03991: nitric oxide, NADPH2:oxygen oxidoreductase | NADPH + 2 O2 + 2 NO → NADP + H+ + 2 Nitrate | cytosol | 1.14.12.17 | - | -
rxn04418: ferreirin:NADP+ oxidoreductase | NADPH + H+ + Dehydroferreirin ⇌ NADP + Ferreirin | cytosol | 1.3.1.45 | - | -
rxn04866 | NADPH + H+ + GDP-4-keto-6-L-deoxygalactose → NADP + GDP-L-fucose | cytosol | 1.1.1.271 | - | -
rxn05050: 5'-ribonucleotide phosphohydrolase | H2O + 5'-Ribonucleotide → Phosphate + H+ + Ribonucleoside | cytosol | 3.1.3.5 | - | -
rxn05089: S-prenyl-L-cysteine:oxygen oxidoreductase | H2O + O2 + Prenyl-L-cysteine → H2O2 + L-Cysteine + Prenal | cytosol | 1.8.3.5 | - | -
rxn05247: FACOAL140(ISO) | ATP + CoA + H+ + fa1 → PPi + AMP + fa1coa | cytosol | 6.2.1.3 | - | -
rxn05248: FACOAL150(anteiso) | ATP + CoA + H+ + fa4 → PPi + AMP + fa4coa | cytosol | 6.2.1.3 | - | -
rxn05249: FACOAL150(ISO) | ATP + CoA + H+ + fa3 → PPi + AMP + fa3coa | cytosol | 6.2.1.3 | - | -
rxn05250: FACOAL160(ISO) | ATP + CoA + H+ + fa6 → PPi + AMP + fa6coa | cytosol | 6.2.1.3 | - | -
rxn05251: FACOAL170(anteiso) | ATP + CoA + H+ + fa12 → PPi + AMP + fa12coa | cytosol | 6.2.1.3 | - | -
rxn05252: FACOAL170(ISO) | ATP + CoA + H+ + fa11 → PPi + AMP + fa11coa | cytosol | 6.2.1.3 | - | -
rxn05762: Chloride:hydrogen-peroxide oxidoreductase | H2O2 + 2 Cl- + 2 RH ⇌ 2 H2O + 2 RCl | cytosol | 1.11.1.10 | - | -
rxn05778 | NADH + NH3 + 2-Oxo acid → H2O + NAD + alpha-Amino acid | cytosol | 1.4.1.1, 1.4.1.2, 1.4.1.3, 1.4.1.4, 1.4.1.5, 1.4.1.7, 1.4.1.8, 1.4.1.9, 1.4.1.10, 1.4.1.12, 1.4.1.15, 1.4.1.19, 1.4.1.20 | - | -
rxn05779 | NADPH + NH3 + 2-Oxo acid → H2O + NADP + alpha-Amino acid | cytosol | 1.4.1.1, 1.4.1.2, 1.4.1.3, 1.4.1.4, 1.4.1.5, 1.4.1.7, 1.4.1.8, 1.4.1.9, 1.4.1.10, 1.4.1.12, 1.4.1.15, 1.4.1.19, 1.4.1.20 | - | -
rxn05824: Acyl-CoA hydrolase | H2O + Acyl-CoA → CoA + Carboxylic acid + H+ | cytosol | 3.1.2.18, 3.1.2.19, 3.1.2.20 | - | -
rxn05854: Acyl phosphate phosphohydrolase | H2O + Acyl phosphate → Phosphate + Carboxylic acid + 2 H+ | cytosol | 3.6.1.7 | - | -
rxn05872: Secondary_alcohol:NAD+ oxidoreductase | NADH + H+ + Ketone → NAD + Secondary alcohol | cytosol | 1.1.1.1 | - | -
rxn05874: Orthophosphoric-monoester phosphohydrolase (alkaline optimum) | H2O + Phosphate monoester → Phosphate + Alcohol + H+ | cytosol | 3.1.3.1, 3.1.3.2 | - | -
rxn05927: Dethiobiotin:sulfur sulfurtransferase | 2 S-Adenosyl-L-methionine + S + Dethiobiotin → 2 L-Methionine + BIOT + 2 5'-Deoxyadenosine | cytosol | 2.8.1.6 | - | -
rxn06768: Formate acetyltransferase-glycine | S-Adenosyl-L-methionine + Dihydroflavodoxin + [Formate C-acetyltransferase]-glycine ⇌ L-Methionine + 5'-Deoxyadenosine + Flavodoxin semiquinone + [Formate C-acetyltransferase]-glycin-2-yl radical | cytosol | 1.97.1.4 | - | -
rxn07437: L-methionine:thioredoxin-disulfide S-oxidoreductase | H2O + L-Methionine + trdox ⇌ trdrd + L-Methionine (S)-S-oxide | cytosol | 1.8.4.11, 1.8.4.13 | - | -
rxn05256: APSPTi | APS + trdrd → AMP + Sulfite + trdox | cytosol | 1.8.4.10 | - | -
rxn06595: peptide-L-methionine:thioredoxin-disulfide S-oxidoreductase | H2O + trdox + Peptide-L-methionine ⇌ trdrd + Peptide-L-methionine (S)-S-oxide | cytosol | 1.8.4.11 | - | -
rxn05733: cysteine synthase (Thiosulfate) | H2S2O3 + O-Acetyl-L-serine + trdrd → Acetate + Sulfite + L-Cysteine + trdox | cytosol | 4.2.99.8, 2.5.1.47, 2.5.1.49 | - | -
rxn06648: 2'-Deoxyribonucleoside triphosphate:oxydized-thioredoxin | Ribonucleoside triphosphate + trdrd → H2O + 2'-Deoxyribonucleoside triphosphate + trdox | cytosol | 1.17.4.2 | - | -
rxn05934: L-Histidinal:NAD+ oxidoreductase | 2 NADH + H+ + L-Histidine → H2O + 2 NAD + L-Histidinal | cytosol | 1.1.1.23 | - | -
rxn05962: 2-Lysophosphatidylcholine acylhydrolase | 2 H2O + Lecithin → 2 Carboxylic acid + 2 H+ + Glycerophosphocholine | cytosol | 3.1.1.5 | - | -
rxn05994: acyl-[acyl-carrier-protein]:NAD+ oxidoreductase | NADH + H+ + trans-2,3-Dehydroacyl-[acyl-carrier protein] → NAD + Acyl-[acyl-carrier protein] | cytosol | 1.3.1.9 | - | -
rxn06108: NADH:ubiquinone oxidoreductase | NADH + H+ + Q → NAD + QH2 | cytosol | 1.6.5.3 | - | -
rxn06155: 1-Haloalkane halidohydrolase | H2O + 1-Haloalkane ⇌ H+ + 1-Alcohol + Halide | cytosol | 3.8.1.5 | - | -
rxn06194: Protein glutamine amidohydrolase | H2O + Protein glutamine → NH3 + Protein glutamate | cytosol | 3.5.1.44 | - | -
rxn06244: UDPgalactose:beta-D-galactosyl-1,4-N-acetyl-D-glucosaminide | UDP-galactose + beta-D-Galactosyl-1,4-N-acetyl-D-glucosaminyl-R ⇌ UDP + alpha-D-Galactosyl-1,3-beta-D-galactosyl-1,4-N-acetyl-D- glucosaminyl-R | cytosol | 2.4.1.87 | - | -
rxn06285 | S-Adenosyl-L-methionine + DNA adenine → S-Adenosyl-homocysteine + H+ + DNA 6-methylaminopurine | cytosol | 2.1.1.72 | - | -
rxn06293: S-Adenosyl-L-methionine:DNA-cytosine N-methyltransferase | S-Adenosyl-L-methionine + DNA cytosine → S-Adenosyl-homocysteine + H+ + DNA N4-methylcytosine | cytosol | 2.1.1.113 | - | -
rxn06298: tRNA-uridine uracilmutase | tRNA uridine → tRNA pseudouridine | cytosol | 5.4.99.12 | - | -
rxn06328: alpha-L-fucoside fucohydrolase | H2O + alpha-L-Fucoside → Alcohol + L-Fucose | cytosol | 3.2.1.51 | - | -
rxn06347: (3R)-3-Hydroxyacyl-CoA hydro-lyase | (R)-3-Hydroxyacyl-CoA ⇌ H2O + cis-2,3-Dehydroacyl-CoA | cytosol | 4.2.1.17 | - | -
rxn06381: ADP-D-ribosyl-[dinitrogen reductase] ADPribosylhydrolase | H2O + ADP-D-ribosyl-[dinitrogen reductase] ⇌ ADP-D-ribose + [Dinitrogen reductase] | cytosol | 3.2.2.24 | - | -
rxn06394 | H2O + GM3 → Neu5Ac + LacCer | cytosol | 3.2.1.18 | - | -
rxn06459: 5,10-Methylenetetrahydrofolate:tRNA-UpsiC | 5-10-Methylenetetrahydrofolate + FADH2 + tRNA UpsiC → FAD + Tetrahydrofolate + tRNA TpsiC | cytosol | 2.1.1.74 | - | -
rxn06485: tRNA-guanine:queuine tRNA-ribosyltransferase | Base Q + tRNA guanine → H+ + Guanine + tRNA queuine | cytosol | 2.4.2.29 | - | -
rxn06584: S-(2-Hydroxyacyl)glutathione hydrolase | H2O + S-(2-Hydroxyacyl)glutathione → GSH + 2-Hydroxy carboxylate | cytosol | 3.1.2.6 | - | -
rxn08171: arsenate reductase | 2 GSH + 2 H+ + Arsenate ⇌ H2O + Oxidized glutathione + Arsenite | cytosol | 1.20.4.1 | - | -
rxn06624: Aminoacyl-tRNA aminoacylhydrolase | H2O + N-Substituted aminoacyl-tRNA → H+ + tRNA + N-Substituted amino acid | cytosol | 3.1.1.29 | - | -
rxn06701: Digalactosyl-diacylglycerol galactohydrolase | H2O + DGDG → Galactose + MGDG | cytosol | 3.2.1.22 | - | -
rxn06709: UDP-N-acetyl-D-glucosamine:N-acetyl-D-glucosaminyl diphosphodolichol | UDP-N-acetylglucosamine + N-Acetyl-D-glucosaminyldiphosphodolichol ⇌ UDP + Chitobiosyldiphosphodolichol | cytosol | 2.4.1.141 | - | -
rxn06760 | H2O + GD1a → Neu5Ac + GM1 | cytosol | 3.2.1.18 | - | -
rxn06751: D-Galactosyl-N-acetyl-D-galactosaminyl-(N-acetylneuraminyl)-D- | H2O + GM1 → Galactose + GM2 | cytosol | 3.2.1.23 | - | -
rxn06752 | H2O + GM2 → Neu5Ac + GA2 | cytosol | 3.2.1.18 | - | -
rxn06823: Cyanoglycoside glucohydrolase | H2O + Cyanoglycoside → D-Glucose + Cyanohydrin | cytosol | 3.2.1.21 | - | -
rxn06869: UDP-glucose:1,2-diacyl-3-O-(alpha-D-glucopyranosyl)-sn-glycerol | UDP-glucose + 1,2-Diacyl-3-O-(alpha-D-glucopyranosyl)-sn-glycerol ⇌ UDP + Glcalpha1->2Glcalpha1->3acyl2Gro | cytosol | 2.4.1.208 | - | -
rxn06889 | cis-3-Chloro-2-propene-1-ol → 2 H+ + cis-3-Chloroallyl aldehyde | cytosol | 1.1.1.1 | - | -
rxn06947: Formyl-L-methionyl peptide amidohydrolase | H2O + Formyl-L-methionyl peptide ⇌ Formate + H+ + Methionyl peptide | cytosol | 3.5.1.88 | - | -
rxn06958: rubredoxin:superoxide oxidoreductase | 2 H+ + O2- + Reduced rubredoxin ⇌ H2O2 + Oxidized rubredoxin | cytosol | 1.15.1.2 | - | -
rxn06968: N-carbamoyl-L-amino acid amidohydrolase | H2O + H+ + N-Carbamoyl-L-amino acid ⇌ CO2 + NH3 + L-Amino acid | cytosol | 3.5.1.87 | - | -